One subsystem of AGORA2 Acinetobacter baumannii Ab44444, a genome-scale metabolic model of Acinetobacter baumannii Ab44444, version 2.01: 19 reactions and 22 genes.

1. succinate dehyrdogenase, EC 1.3.99.1
   Flavin adenine dinucleotide reduced + Ubiquinone-8 <-> Flavin adenine dinucleotide oxidized + Ubiquinol-8  (cytosol)
   Genes: (W9M_RS07655 and W9M_RS07660) or W9M_RS07645 or W9M_RS07650

2. 3-Carboxy-1-hydroxypropyl-ThPP:lipoamide, EC 1.2.4.2
   3-Carboxy-1-hydroxypropyl-ThPP + lipoamide <-> S-Succinyldihydrolipoamide + Thiamine diphosphate  (cytosol)
   Genes: 1168591.3.719_11.peg or 1168591.3.720_12.peg or 1168591.3.721_13.peg

3. 2-oxoglutarate dehydrogenase, EC 1.2.4.2
   2-Oxoglutarate + proton + Thiamine diphosphate -> 3-Carboxy-1-hydroxypropyl-ThPP + Carbon dioxide  (cytosol)
   Genes: 1168591.3.719_11.peg or 1168591.3.720_12.peg or 1168591.3.721_13.peg

4. aconitase (half-reaction A, Citrate hydro-lyase), EC 4.2.1.3
   Citrate <-> cis-Aconitate + Water  (cytosol)
   Genes: W9M_RS12975 or (W9M_RS12975 and W9M_RS18980)

5. aconitase (half-reaction B, Isocitrate hydro-lyase), EC 4.2.1.3
   cis-Aconitate + Water <-> Isocitrate  (cytosol)
   Genes: W9M_RS12975 or (W9M_RS12975 and W9M_RS18980)

6. Isocitrate Dehydrogenase (NADP), EC 1.1.1.42
   Isocitrate + Nicotinamide adenine dinucleotide phosphate -> 2-Oxoglutarate + Carbon dioxide + Nicotinamide adenine dinucleotide phosphate - reduced  (cytosol)
   Genes: 1168591.3.911_10.peg or 1168591.3.911_10.peg or 1168591.3.913_7.peg

7. Isocitrate lyase, EC 4.1.3.1
   Isocitrate -> glyoxylate + Succinate  (cytosol)
   Genes: 1168591.3.1444_41.peg

8. succinate dehydrogenase
   Flavin adenine dinucleotide oxidized + Succinate -> Flavin adenine dinucleotide reduced + Fumarate  (cytosol)

9. fumarate reductase, EC 1.3.99.1
   Fumarate + Ubiquinol-8 -> Ubiquinone-8 + Succinate  (cytosol)

10. succinate dehydrogenase (irreversible), EC 1.3.5.2
   Ubiquinone-8 + Succinate -> Fumarate + Ubiquinol-8  (cytosol)
   Genes: 1168591.3.714_29.peg or 1168591.3.715_33.peg

11. Fumarase, EC 4.2.1.2
   Fumarate + Water <-> L-malate  (cytosol)
   Genes: 1168591.3.1914_36.peg or 1168591.3.3069_34.peg

12. (S)-Malate:FAD oxidoreductase, irreversible
   Flavin adenine dinucleotide oxidized + L-malate -> Flavin adenine dinucleotide reduced + Oxaloacetate  (cytosol)
   Genes: W9M_RS10915

13. citrate synthase, EC 2.3.3.1, 2.3.3.16, 2.3.3.3
   Acetyl-CoA + Water + Oxaloacetate -> Citrate + Coenzyme A + proton  (cytosol)

14. Oxaloacetate synthase, reversible, EC 2.3.3.1, 2.3.3.3, 4.1.3.7
   Citrate + Coenzyme A + proton <-> Acetyl-CoA + Water + Oxaloacetate  (cytosol)
   Genes: 1168591.3.713.peg

15. Malate Dehydrogenase, EC 1.1.1.299, 1.1.1.37
   L-malate + Nicotinamide adenine dinucleotide <-> proton + Nicotinamide adenine dinucleotide - reduced + Oxaloacetate  (cytosol)
   Genes: 1168591.3.453_38.peg

16. malic enzyme (NAD), EC 1.1.1.38
   L-malate + Nicotinamide adenine dinucleotide -> Carbon dioxide + Nicotinamide adenine dinucleotide - reduced + Pyruvate  (cytosol)
   Genes: W9M_RS21670

17. succinate dehydrogenase (irreversible) (menaquinone8)
   Menaquinone 8 + Succinate -> Fumarate + Menaquinol 8  (cytosol)
   Genes: 1168591.3.714_29.peg or 1168591.3.715_33.peg

18. succinyl-CoA synthetase (ADP-forming), EC 6.2.1.5
   ATP + Coenzyme A + Succinate <-> ADP + hydrogenphosphate + Succinyl-CoA  (cytosol)
   Genes: 1168591.3.722_21.peg or 1168591.3.723_20.peg

19. succinyl-CoA:enzyme N6-(dihydrolipoyl)lysine S-succinyltransferase, irreversible
   dihydrolipoamide + Succinyl-CoA -> S-Succinyldihydrolipoamide + Coenzyme A  (cytosol)
   Genes: 1168591.3.719_11.peg or 1168591.3.720_12.peg or 1168591.3.721_13.peg

Subsystem: Citric acid cycle